P2_A5 (Mvgnu/glyclact), a genome-scale metabolic model of an organism or community that the file does not name: subsystems with one or two reactions
The model file names no subsystems; reactions are grouped by the subsystem or pathway that their identifiers have in BiGG, VMH, KEGG or MetaCyc, so a group may be only a fragment of its pathway.

- 2-Dehydropantoate <=> 3-Methyl-2-oxobutanoate + Formaldehyde in the cytosol. 2-dehydropantoate formaldehyde-lyase (3-methyl-2-oxobutanoate-forming) (EC 2.1.2.11, 4.1.2.12), no gene assigned.
- Beta-Alanine + ATP + (R)-Pantoate => AMP + H+ + (R)-Pantothenate + Diphosphate in the cytosol. Pantoate---beta-alanine ligase (EC 6.3.2.1), no gene assigned.
Subsystem: Pantothenate and CoA biosynthesis

- (R)-3-Hydroxyoctanoyl-[acyl-carrier protein] + Coenzyme A <=> Acyl carrier protein + (R)-Hydroxyoctanoyl-CoA in the cytosol. 3 Hydroxyacyl ACPCoA Transacylase, no gene assigned.
- 3 hydroxyoctanoic acid + ATP + Coenzyme A => (R)-Hydroxyoctanoyl-CoA + AMP + Diphosphate in the cytosol. R 3 Hydroxyacid Acyl CoA Synthetase  C80, no gene assigned.
Subsystem: PHAs Metabolism

- Coenzyme A + 3-Oxoadipyl-CoA => Acetyl-CoA + Succinyl-CoA in the cytosol. 3-oxoadipyl-CoA thiolase (EC 2.3.1.16, 2.3.1.174), no gene assigned.
- 4-Carboxymuconolactone + H+ => 5-Oxo-4,5-dihydrofuran-2-acetate + CO2 in the cytosol. 4 carboxymuconolactone decarboxylase (EC 4.1.1.44), encoded by AIJAFFKC_01451 or AIJAFFKC_02299.
Subsystem: Benzoate degradation

- 4-Hydroxy-benzyl alcohol + Nicotinamide adenine dinucleotide <=> 4-Hydroxybenzaldehyde + H+ + Nicotinamide adenine dinucleotide - reduced in the cytosol. 4 hydroxy benzyl alcohol dehydrogenase, no gene assigned.
Subsystem: Cofactor and Prosthetic Group Biosynthesis, Thiamine Metabolism

- Crotonoyl-CoA + H+ + Nicotinamide adenine dinucleotide - reduced => Butanoyl-CoA + Nicotinamide adenine dinucleotide in the cytosol. Acyl-CoA dehydrogenase (butanoyl-CoA) (EC 1.3.1.44, 1.3.1.9, 1.3.99.2), encoded by AIJAFFKC_00641.
Subsystem: Fatty Acid Degradation

- 2 2-Methylbutanoyl-CoA + O2 => 2 Trans-2-Methylbut-2-enoyl-CoA + 2 H2O in the cytosol. Acyl CoA dehydrogenase  2 methylbutnoyl CoA (EC 1.3.99.2), encoded by AIJAFFKC_00641.
- Acetyl-CoA + 17 H+ + 6 Malonyl CoA + 12 Nicotinamide adenine dinucleotide phosphate - reduced => 6 CO2 + 7 Coenzyme A + 5 H2O + 12 Nicotinamide adenine dinucleotide phosphate + Tetradecanoate (n-C14:0) in the cytosol. B-ketoacyl synthetase (n-C14:0) (EC 2.3.1.41), encoded by (AIJAFFKC_00255 and AIJAFFKC_00257 and AIJAFFKC_01371) or (AIJAFFKC_00257 and AIJAFFKC_00261 and AIJAFFKC_01371).
Subsystem: Lipids

- Acetyl phosphate + H2O => Acetate + H+ + Phosphate in the cytosol. Acylphosphatase (2) (EC 3.6.1.7), encoded by AIJAFFKC_00363.
Subsystem: Pyruvate Met

- ATP + H+ + Selenate => Adenylylselenate + Diphosphate in the cytosol. Selenate adenylyltransferase (EC 2.7.7.4), no gene assigned.
- Adenylylselenate + ATP => 3'-Phosphoadenylylselenate + ADP + H+ in the cytosol. Adenylyl-selenate kinase (EC 2.7.1.25), no gene assigned.
Subsystem: Selenoamino acid metabolism

- 2-Aminoethylphosphonate + Pyruvate => Phosphonoacetaldehyde + L-Alanine + H+ in the cytosol. 2 aminoethylphosphonate pyruvate transaminase (EC 2.6.1.37), encoded by AIJAFFKC_02684.
- Phosphonoacetaldehyde + H2O => Acetaldehyde + Phosphate in the cytosol. Phosphonoacetaldehyde hydrolase (EC 3.11.1.1), encoded by AIJAFFKC_02684 or AIJAFFKC_02685.
Subsystem: aminophosphonate metabolism

- 5-amino-1-(5-phospho-D-ribosyl)imidazole + H2O => 4-Amino-5-hydroxymethyl-2-methylpyrimidine + Glycolaldehyde + 0.5 O2 + Phosphate in the cytosol. 4 amino 5 hydroxymethyl 2 methylpyrimidine synthetase, encoded by AIJAFFKC_02364 or AIJAFFKC_02503.
Subsystem: Coenzymes and prosthetic groups

- 5-amino-1-(5-phospho-D-ribosyl)imidazole + ATP + CO2 + H2O => 5-amino-1-(5-phospho-D-ribosyl)imidazole-4-carboxylate + ADP + 2 H+ + Phosphate in the cytosol. Phosphoribosylaminoimidazole carboxylase  ATP dependent, encoded by AIJAFFKC_02481 or (AIJAFFKC_02480 and AIJAFFKC_02481).
- ATP + Glycine + 5-Phospho-beta-D-ribosylamine <=> ADP + N1-(5-Phospho-D-ribosyl)glycinamide + H+ + Phosphate in the cytosol. Phosphoribosylamine---glycine ligase (EC 6.3.4.13), no gene assigned.
Subsystem: Purine metabolism (De novo)

- 5-amino-1-(5-phospho-D-ribosyl)imidazole + CO2 <=> 5-amino-1-(5-phospho-D-ribosyl)imidazole-4-carboxylate + H+ in the cytosol. Phosphoribosylaminoimidazole carboxylase (EC 4.1.1.21), encoded by AIJAFFKC_02481.
Subsystem: IMP Biosynthesis

- D Arabinose + H+ + Nicotinamide adenine dinucleotide phosphate - reduced => Arabl D c + Nicotinamide adenine dinucleotide phosphate in the cytosol. ALDR, no gene assigned.
- Arabl D c + Nicotinamide adenine dinucleotide => H+ + Nicotinamide adenine dinucleotide - reduced + D-Xylulose in the cytosol. AL4D, encoded by AIJAFFKC_01371.
Subsystem: Arabinogalactan biosynthesis

- Glycine + H+ + Succinyl-CoA <=> 5-Amino-4-oxopentanoate + CO2 + Coenzyme A in the cytosol. ALAS, no gene assigned.
- Glycine + H+ + Lipoylprotein S2X => S Aminomethyldihydrolipoylprotein CH6NS2X + CO2 in the cytosol. Glycine-cleavage complex (EC 1.4.4.2), encoded by AIJAFFKC_01761.
Subsystem: Glycine, serine and threonine metabolism

- D-Glyceraldehyde + H+ + Nicotinamide adenine dinucleotide phosphate - reduced <=> Glycerol + Nicotinamide adenine dinucleotide phosphate in the cytosol. Alcohol dehydrogenase  glycerol  NADP (EC 1.1.1.2, 1.1.1.21, 1.1.1.372, 1.1.1.72), encoded by AIJAFFKC_01085 or AIJAFFKC_02328.
- ATP + Dihydroxyacetone => ADP + Dihydroxyacetone phosphate + H+ in the cytosol. Dihydroxyacetone kinase (EC 2.7.1.29), encoded by AIJAFFKC_02530.
Subsystem: Glycerolipid metabolism

- H+ + Methylglyoxal + Nicotinamide adenine dinucleotide phosphate - reduced => Acetol cytosol + Nicotinamide adenine dinucleotide phosphate in the cytosol. Aldose reductase (methylglyoxal) (EC 1.1.1.-), encoded by AIJAFFKC_00960 or AIJAFFKC_01085 or AIJAFFKC_01834 or AIJAFFKC_02328 or AIJAFFKC_03183.
- H+ + Methylglyoxal + Nicotinamide adenine dinucleotide phosphate - reduced => L-Lactaldehyde + Nicotinamide adenine dinucleotide phosphate in the cytosol. L-Lactaldehyde:NADP+ 1-oxidoreductase (EC 1.1.1.283, 1.2.1.49), encoded by AIJAFFKC_01419.
Subsystem: Methylglyoxal Metabolism

- Acetamide + H2O => Acetate + Ammonium in the cytosol. Amidase (EC 3.5.1.4), encoded by AIJAFFKC_02045.
Subsystem: Other Amino Acid Metabolism

- Adenosine 5'-phosphosulfate + Reduced thioredoxin => AMP + 2 H+ + Sulfite + Oxidized thioredoxin in the cytosol. Adenosine 5'-phosphosulfate reductase; (EC 1.8.4.10), encoded by AIJAFFKC_02404.
Subsystem: Sulfur metabolism

- Arsenate + Reduced thioredoxin + 2 H+ => Arsenite + H2O + Oxidized thioredoxin in the cytosol. Arsenate reductase (thioredoxin) (EC 1.20.4.1, 1.20.4.4), encoded by AIJAFFKC_00725.
Subsystem: arsenate detoxification II

- 2 Hydrogen peroxide => 2 H2O + O2 in the cytosol. Catalase (EC 1.11.1.21, 1.11.1.6), encoded by AIJAFFKC_00902.
Subsystem: ROS Detoxification

- Cellulose (n=6 repeating units) + 2 H2O => 3 Cellobiose in the cytosol. Celluase, no gene assigned.
Subsystem: Cellulose Metabolism

- Carbon monoxide + Oxidized ferredoxin + H2O => CO2 + Reduced ferredoxin + 2 H+ in the cytosol. CO2FO, encoded by AIJAFFKC_03251.
Subsystem: Oxidoreduction of electron transfer metabolites

- Copper [cytosol] + H+ [periplasm] + Potassium [periplasm] => Copper [periplasm] + H+ [cytosol] + Potassium [cytosol]. Copper  Cu2  transport out via proton antiport  periplasm, encoded by AIJAFFKC_02799.
Subsystem: Heavy Metal Tolerance

- Flavin adenine dinucleotide oxidized + H2O + D-Methionine => 2-keto-4-methylthiobutyrate + Flavin adenine dinucleotide reduced + Ammonium in the cytosol. D Amino acid dehydrogenase  D met, no gene assigned.
Subsystem: Alternate Carbon and Nitrogen source, D Amino acids Metabolism

- Deamino-NAD+ + H2O => AMP + 2 H+ + Nicotinate D-ribonucleotide in the cytosol. Deamino-NAD+ nucleotidohydrolase (EC 3.6.1.22, 3.6.1.9), encoded by AIJAFFKC_01443.
- ATP + Deamino-NAD+ + L-Glutamine + H2O => AMP + L-Glutamate + H+ + Nicotinamide adenine dinucleotide + Diphosphate in the cytosol. Nicotinate-mononucleotide adenylyltransferase (EC 6.3.5.1), encoded by AIJAFFKC_00685.
Subsystem: NAD Metabolism

- 2,3-diketo-5-methylthio-1-phosphopentane + H2O => 1,2-Dihydroxy-5-(methylthio)pent-1-en-3-one + Phosphate in the cytosol. Enolase-phosphatase E1 (EC 3.1.3.77), no gene assigned.
Subsystem: Methionine Salvage

- Flavin adenine dinucleotide reduced + Menaquinone 8 => Flavin adenine dinucleotide oxidized + Menaquinol 8 in the cytosol. Menaquinone:FAD oxidoreductase, encoded by AIJAFFKC_00641.
Subsystem: Energy Metabolism

- 2 Reduced ferredoxin + H+ + Nicotinamide adenine dinucleotide phosphate <=> 2 Oxidized ferredoxin + Nicotinamide adenine dinucleotide phosphate - reduced in the cytosol. Ferredoxin---NADP+ reductase (EC 1.18.1.2), encoded by AIJAFFKC_03175.
Subsystem: Photosynthesis

- 4-Aminobutanoate [cytosol] + L-Glutamate [extracellular space] <=> 4-Aminobutanoate [extracellular space] + L-Glutamate [cytosol]. 4-aminobutyrate/glutamate antiport, encoded by AIJAFFKC_03180.
Subsystem: Putative Transporters

- ATP + (R)-Glycerate => 3-Phospho-D-glycerate + ADP + H+ in the cytosol. Glycerate kinase (EC 2.7.1.31), encoded by AIJAFFKC_02824.
- 2 Glyoxylate + H+ => 2-Hydroxy-3-oxopropanoate + CO2 in the cytosol. Glyoxalate carboligase (EC 4.1.1.47), no gene assigned.
Subsystem: Glyoxylate Metabolism

- 2 Reduced glutathione + Hydrogen peroxide => Oxidized glutathione + 2 H2O in the cytosol. Glutathione peridoxase (EC 1.11.1.9), encoded by AIJAFFKC_01835.
Subsystem: Glutathione metabolism

- 2-Hydroxyhepta-2-4-dienedioate <=> 2-Oxohept-3-ene-1,7-dioate in the cytosol. 2-hydroxyhepta-2,4-diene-1,7-dioate isomerase, encoded by AIJAFFKC_02242.
- 2-Oxohept-3-ene-1,7-dioate + H2O => 2,4-Dihydroxyhept-2-enedioate in the cytosol. 2-oxo-hept-3-ene-1,7-dioate hydratase (EC 4.2.1.-), no gene assigned.
Subsystem: Tyrosine metabolism

- Acetoacetyl-CoA + Acetyl-CoA + H2O => Coenzyme A + H+ + Hydroxymethylglutaryl CoA in the cytosol. Hydroxymethylglutaryl CoA synthase (EC 2.3.3.10), encoded by AIJAFFKC_02717.
Subsystem: Cholesterol metabolism

- Mercaptopyruvate + Sulfite => Pyruvate + Thiosulfate in the cytosol. 3-Mercaptopyruvate:Cyanide Sulfurtransferase, no gene assigned.
Subsystem: Sulfite metabolism

- Acetyl-CoA + 20 H+ + 7 Malonyl CoA + 14 Nicotinamide adenine dinucleotide phosphate - reduced => 7 CO2 + 8 Coenzyme A + 6 H2O + Hexadecanoate (n-C16:0) + 14 Nicotinamide adenine dinucleotide phosphate in the cytosol. B-ketoacyl synthetase (palmitate, n-C16:0) (EC 2.3.1.41, 2.3.1.85), encoded by (AIJAFFKC_00257 and AIJAFFKC_01371) or (AIJAFFKC_00255 and AIJAFFKC_00257 and AIJAFFKC_01371).
Subsystem: Fatty acid elongation

- 2-C-methyl-D-erythritol 2,4-cyclodiphosphate + H+ => 1-hydroxy-2-methyl-2-(E)-butenyl 4-diphosphate + H2O in the cytosol. 2C-methyl-D-erythritol 2,4 cyclodiphosphate dehydratase, no gene assigned.
Subsystem: Polyprenyl Metabolism

- 2-C-methyl-D-erythritol 4-phosphate + CTP + H+ => 4-(cytidine 5'-diphospho)-2-C-methyl-D-erythritol + Diphosphate in the cytosol. 2-C-methyl-D-erythritol 4-phosphate cytidylyltransferase, encoded by AIJAFFKC_00133.
Subsystem: Cofactor and Prosthetic Group Biosynthesis, Terpenoid backbone biosynthesis

- D-Glucose 6-phosphate => 1D-myo-Inositol 1-phosphate in the cytosol. Myo Inositol 1 phosphate synthase (EC 5.5.1.4), no gene assigned.
Subsystem: Inositol phosphate metabolism

- H+ + Nicotinate + 5-Phospho-alpha-D-ribose 1-diphosphate <=> Nicotinate D-ribonucleotide + Diphosphate in the cytosol. NAPRTase (rev) (EC 2.4.2.11), encoded by AIJAFFKC_02615 or AIJAFFKC_03066.
Subsystem: Nicotinate and nicotinamide metabolism

- ATP + H2O => ADP + H+ + Phosphate in the cytosol. Nucleoside-triphosphatase (ATP) (EC 3.6.1.15, 3.6.1.3, 3.6.1.5, 3.6.1.8, 3.6.3.1, 3.6.3.10, 3.6.3.11, 3.6.3.12, 3.6.3.14, 3.6.3.15, 3.6.3.16, 3.6.3.17, 3.6.3.18, 3.6.3.19, 3.6.3.2, 3.6.3.20, 3.6.3.21, 3.6.3.22, 3.6.3.23, 3.6.3.24, 3.6.3.25, 3.6.3.26, 3.6.3.27, 3.6.3.28, 3.6.3.29, 3.6.3.3, 3.6.3.30, 3.6.3.31, 3.6.3.32, 3.6.3.33, 3.6.3.34, 3.6.3.35, 3.6.3.36, 3.6.3.37, 3.6.3.38, 3.6.3.39, 3.6.3.4, 3.6.3.40, 3.6.3.41, 3.6.3.42, 3.6.3.43, 3.6.3.44, 3.6.3.46, 3.6.3.47, 3.6.3.48, 3.6.3.49, 3.6.3.5, 3.6.3.50, 3.6.3.51, 3.6.3.52, 3.6.3.53, 3.6.3.54, 3.6.3.6, 3.6.3.7, 3.6.3.8, 3.6.3.9, 3.6.4.1, 3.6.4.10, 3.6.4.11, 3.6.4.12, 3.6.4.13, 3.6.4.2, 3.6.4.3, 3.6.4.4, 3.6.4.5, 3.6.4.6, 3.6.4.7, 3.6.4.8, 3.6.4.9), encoded by AIJAFFKC_00246 or AIJAFFKC_02753.
- ATP + H2O => ADP + H+ + Phosphate in the cytosol. ATP maintenance requirement (EC 3.6.1.15, 3.6.1.3, 3.6.1.5), no gene assigned.
Subsystem: Biomass and maintenance functions

- All-trans-Heptaprenyl diphosphate + Isopentenyl diphosphate => All-trans-Octaprenyl diphosphate + Diphosphate in the cytosol. R05611, no gene assigned.
- 2-Oxoglutarate + H+ + Isochorismate <=> 2-Succinyl-6-hydroxy-2,4-cyclohexadiene-1-carboxylate + CO2 + Pyruvate in the cytosol. 2 succinyl 6 hydroxy 2 4 cyclohexadiene 1 carboxylate synthase (EC 2.2.1.9, 2.5.1.64, 4.1.1.71, 4.1.3.-, 4.2.99.20), no gene assigned.
Subsystem: Ubiquinone and other terpenoid-quinone biosynthesis

- ATP + Bicarbonate + Pyruvate => ADP + H+ + Oxaloacetate + Phosphate in the cytosol. Pyruvate carboxylase (EC 6.4.1.1), encoded by AIJAFFKC_00254 or AIJAFFKC_01939.
- Dihydrolipoamide + Nicotinamide adenine dinucleotide => H+ + Lipoamide + Nicotinamide adenine dinucleotide - reduced in the cytosol. Pyruvate dehydrogenase (dihydrolipoamide dehydrogenase) reversible (EC 1.8.1.4), encoded by AIJAFFKC_01949.
Subsystem: TCA cycle

- S-Acetyldihydrolipoamide + Coenzyme A <=> Acetyl-CoA + Dihydrolipoamide in the cytosol. Pyruvate dehydrogenase (dihydrolipoamide) reversible (EC 2.3.1.12, 2.3.1.168), encoded by AIJAFFKC_01950.
Subsystem: Gluconeogenesis

- Pyridoxamine + Pyruvate <=> L-Alanine + Pyridoxal in the cytosol. Pyridoxamine-pyruvic transaminase, no gene assigned.
Subsystem: Vitamin B6 metabolism

- D-Fructose 6-phosphate + Phosphate => Acetyl phosphate + D-Erythrose 4-phosphate + H2O in the cytosol. Phosphoketolase (fructose-6-phosphate utilizing), encoded by AIJAFFKC_00917 or AIJAFFKC_02422.
Subsystem: Calvin cycle/Pentose phosphate pathway

- 47 GDP + Polyphosphate 50 => 47 GTP + Inorganic triphosphate in the cytosol. Polyphosphate utilization  GDP dependent, encoded by AIJAFFKC_01585.
- 47 ATP + Inorganic triphosphate <=> 47 ADP + Polyphosphate 50 in the cytosol. Polyphosphate kinase  PolyP synthesis, encoded by AIJAFFKC_01585.
Subsystem: Inorganic polyphosphates metabolism

- D-4'-Phosphopantothenate + CTP + L-Cysteine => N-((R)-4-Phosphopantothenoyl)-L-cysteine + CDP + H+ + Phosphate in the cytosol. Phosphopantothenate-cysteine ligase (EC 6.3.2.5), encoded by AIJAFFKC_00305.
Subsystem: Vitamins and Cofactor Biosynthesis

- H+ + Phenylpyruvate => CO2 + Phenylacetaldehyde in the cytosol. Phenylpyruvate decarboxylase (EC 4.1.1.-, 4.1.1.43), encoded by AIJAFFKC_00821.
Subsystem: Aromatic Compounds Degradation, Phenylacetyl CoA Catabolom

- Alpha-D-Ribose 5-phosphate + Uracil => H2O + Pseudouridine 5 phosphate in the cytosol. Pseudouridylate synthase, no gene assigned.
Subsystem: Translation

- H2O + Raffinose => D-Fructose + Melibiose in the cytosol. Raffinose hydrolyzing enzyme (EC 3.2.1.26), encoded by AIJAFFKC_00618.
Subsystem: Raffinose Metabolism

- 6 Reduced ferredoxin + 8 H+ + Sulfite => 6 Oxidized ferredoxin + 3 H2O + Hydrogen sulfide in the cytosol. Ferredoxin-sulfite reductase (EC 1.8.7.1), no gene assigned.
Subsystem: Sulfur Cysteine and methionine metabolism

- ATP + Thiamin => AMP + H+ + Thiamine diphosphate in the cytosol. Thiamine diphosphokinase (EC 2.7.6.2), encoded by AIJAFFKC_00297.
- H2O + Thiamin => 4-Amino-5-hydroxymethyl-2-methylpyrimidine + 4-Methyl-5-(2-hydroxyethyl)-thiazole + H+ in the cytosol. Thiaminase (EC 3.5.99.2), no gene assigned.
Subsystem: Thiamine metabolism

- 2-Oxoglutarate + L-Tryptophan <=> L-Glutamate + Indolepyruvate in the cytosol. Tryptophan transaminase (EC 2.6.1.27), encoded by AIJAFFKC_02442 or AIJAFFKC_02906.
Subsystem: Tryptophan metabolism

- H2O + UDP-N-acetyl-D-glucosamine <=> N-Acetyl-D-mannosamine + H+ + UDP in the cytosol. UDP-N-acetyl-D-glucosamine 2-epimerase (Hydrolysis) (EC 3.2.1.183, 5.1.3.14, 5.1.3.7), encoded by AIJAFFKC_01911 or AIJAFFKC_02596.
- UDP-N-acetyl-D-glucosamine <=> UDP-N-acetyl-D-galactosamine in the cytosol. UDP-N-acetylglucosamine 4-epimerase (EC 5.1.3.2, 5.1.3.7), encoded by AIJAFFKC_01911.
Subsystem: Aminosugar metabolism

- Zinc [extracellular space] => Zinc [cytosol]. Cation Diffusion Facilitator (Cdf) Tcdb:2.A.4.2.3, encoded by AIJAFFKC_00373 or AIJAFFKC_02994.
Subsystem: Channel-type facilitator